AGORA2 Shigella flexneri 6603 63: genome-scale metabolic model of Shigella flexneri 6603 63 (version 2.01)
AGORA2 reconstructs the metabolism of human-associated microbes: drafts from KBase/ModelSEED refined with the DEMETER pipeline (Heinken et al. 2023, PMID 36658342).

The model has 2930 reactions, 2454 metabolites and 851 genes. Metabolites by compartment: cytosol 1426, extracellular space 514, periplasm 514.

Subsystems (reactions, genes):
- Transport, periplasmatic: 1047, 0
- Exchange/demand reaction: 531, 96
- Glycerophospholipid metabolism: 189, 25
- Drug metabolism: 181, 4
- Fatty acid synthesis: 127, 9
- Nucleotide interconversion: 69, 43
- Cell wall biosynthesis: 34, 21
- Glycolysis/gluconeogenesis: 33, 39
- Reactions with no subsystem: 32, 11
- Lipopolysaccharide biosynthesis: 30, 19
- Valine, leucine, and isoleucine metabolism: 29, 33
- Citric acid cycle: 25, 36
- Arginine and proline metabolism: 25, 20
- Ubiquinone and other terpenoid-quinone biosynthesis: 24, 18
- Folate metabolism: 23, 20
- Pyrimidine synthesis: 23, 17
- Pyruvate metabolism: 22, 31
- Pentose phosphate pathway: 22, 22
- Methionine and cysteine metabolism: 20, 20
- Peptide metabolism: 18, 7
- Glycine, serine, alanine, and threonine metabolism: 18, 22
- Biotin metabolism: 17, 8
- NAD metabolism: 17, 16
- Vitamin B12 metabolism: 16, 11
- Phenylalanine metabolism: 16, 21
- Pentose and glucuronate interconversions: 15, 14
- Terpenoid backbone biosynthesis: 15, 9
- Vitamin B6 metabolism: 14, 15
- Starch and sucrose metabolism: 14, 12
- Glyoxylate and dicarboxylate metabolism: 14, 24
- Tyrosine metabolism: 13, 13
- Aminosugar metabolism: 13, 13
- Purine synthesis: 13, 12
- Thiamine metabolism: 13, 14
- Vitamin B2 metabolism: 13, 12
- Fructose and mannose metabolism: 13, 14
- Histidine metabolism: 12, 9
- Purine catabolism: 11, 12
- CoA synthesis: 11, 10
- Lysine metabolism: 10, 11
- Tryptophan metabolism: 10, 13
- Fatty acid oxidation: 10, 7
- Alanine and aspartate metabolism: 10, 12
- Pyrimidine catabolism: 10, 6
- Glutamate metabolism: 9, 19
- Heme synthesis: 9, 8
- Glutathione metabolism: 8, 12
- Galactose metabolism: 8, 10
- Urea cycle: 7, 10
- Sulfur metabolism: 7, 9
- Ascorbate and aldarate metabolism: 6, 5
- Propanoate metabolism: 6, 10
- Nucleotide salvage pathway: 4, 4
- Others: 4, 4
- Cholesterol metabolism: 4, 3
- Butanoate metabolism: 3, 4
- Tetrahydrobiopterin metabolism: 3, 2
- Plant polysaccharide degradation: 3, 1
- Inositol phosphate metabolism: 3, 1
- Nitrogen metabolism: 3, 2
- ROS detoxification: 3, 6
- Beta-alanine metabolism: 2, 2
- Biosynthesis of siderophore group nonribosomal peptides: 2, 2
- Nucleotide sugar metabolism: 2, 3
- tRNA Charging: 2, 2
- Unassigned: 2, 1
- Carbon fixation pathways in prokaryotes: 1, 2
- Aminobenzoate degradation: 1, 1
- Transport, extracellular: 1, 0
- Miscellaneous: 1, 1
- Squalene and cholesterol synthesis: 1, 1
- Oxidative phosphorylation: 1, 1
- Lipoate metabolism: 1, 3
- Selenoamino acid metabolism: 1, 1